Biotin metabolism in an organism or community that the file does not name
Subsystem of Model Exported from COBRA Toolbox (ashi198/GSMM_internship), a genome-scale metabolic model of an organism or community that the file does not name. It holds 6 reactions and 6 genes.

1. 8-amino-7-oxononanoate synthase, EC 2.3.1.47
   L-alanine + H+ + Pimeloyl-CoA <-> 8-Amino-7-oxononanoate + CO2 + CoA  (cytoplasm)
   Genes: 1A01.fsa_assembly.RAST.CDS.3896

2. adenosylmethionine-8-amino-7-oxononanoate transaminase, EC 2.6.1.62
   8-Amino-7-oxononanoate + S-Adenosyl-L-methionine <-> S-Adenosyl-4-methylthio-2-oxobutanoate + 7,8-Diaminononanoate  (cytoplasm)
   Genes: 1A01.fsa_assembly.RAST.CDS.3894

3. dethiobiotin synthase, EC 6.3.3.3
   ATP + CO2 + 7,8-Diaminononanoate -> ADP + Dethiobiotin + 3 H+ + phosphate  (cytoplasm)
   Genes: 1A01.fsa_assembly.RAST.CDS.3898

4. biotin-[acetyl-CoA-carboxylase] ligase, irreversible
   Biotinyl-5-AMP + Diphosphate -> ATP + Biotin + H+  (cytoplasm)
   Genes: 1A01.fsa_assembly.RAST.CDS.2274

5. Holocarboxylase Synthestase (Biotin Protein Ligase)
   Apocarboxylase (Lys residue) + Biotinyl-5-AMP -> AMP + Holocarboxylase (biotin covalent bound to Lys residue of apoC) + H+  (cytoplasm)
   Genes: 1A01.fsa_assembly.RAST.CDS.2274

6. biotin-carboxyl-carrier-protein:carbon-dioxide ligase (ADP-forming)
   Holocarboxylase (biotin covalent bound to Lys residue of apoC) + ATP + Bicarbonate -> ADP + Carboxybiotin-carboxyl-carrier protein + H+ + phosphate  (cytoplasm)
   Genes: 1A01.fsa_assembly.RAST.CDS.2301 and 1A01.fsa_assembly.RAST.CDS.2300 and 1A01.fsa_assembly.RAST.CDS.2274